Streptomycin biosynthesis - Neisseria meningitidis H44/76 (serogroup B)
KEGG pathway nmh00521
Organism: Neisseria meningitidis H44/76 (serogroup B) (Prokaryotes > Bacteria > Betaproteobacteria > Neisseria)
Derived from the reference map by orthology, which does not show that the pathway is active here.
Class: Metabolism > Biosynthesis of other secondary metabolites

[dTDP-L-Rha biosynthesis, Glc-1P => dTDP-L-Rha (module M00793, complete in this genome)]
1. D-Glucose 1-phosphate => dTDP-glucose. dTTP + D-Glucose 1-phosphate <=> Diphosphate + dTDP-glucose (R02328, EC 2.7.7.24). Catalysed by glucose-1-phosphate thymidylyltransferase: rfbA1 (NMBH4476_0063), rfbA2 (NMBH4476_0080).
2. dTDP-glucose => dTDP-4-oxo-6-deoxy-D-glucose. dTDP-glucose <=> dTDP-4-oxo-6-deoxy-D-glucose + H2O (R06513, EC 4.2.1.46). Catalysed by dTDP-glucose 4,6-dehydratase: rfbB1 (NMBH4476_0064), rfbB2 (NMBH4476_0079).
3. dTDP-4-oxo-6-deoxy-D-glucose <=> dTDP-4-dehydro-beta-L-rhamnose (R06514, EC 5.1.3.13). Catalysed by dTDP-4-dehydrorhamnose 3,5-epimerase: rfbC1 (NMBH4476_0062), rfbC2 (NMBH4476_0081).
4. dTDP-4-dehydro-beta-L-rhamnose => dTDP-L-rhamnose. dTDP-L-rhamnose + NADP+ <=> dTDP-4-dehydro-beta-L-rhamnose + NADPH + H+ (R02777, EC 1.1.1.133). Catalysed by dTDP-4-dehydrorhamnose reductase: rfbD (NMBH4476_1428).

[Further reactions]
* D-Glucose 1-phosphate <=> D-Glucose 6-phosphate (R08639, EC 5.4.2.2). Catalysed by phosphomannomutase / phosphoglucomutase: NMBH4476_1394.
* 1D-myo-Inositol 3-phosphate => myo-Inositol. 1D-myo-Inositol 3-phosphate + H2O <=> myo-Inositol + Orthophosphate (R01187, EC 3.1.3.25). Catalysed by myo-inositol-1(or 4)-monophosphatase: NMBH4476_0872, NMBH4476_1865.
* D-Glucose => D-Glucose 6-phosphate. ATP + D-Glucose <=> ADP + D-Glucose 6-phosphate (R00299, EC 2.7.1.2). Catalysed by glucokinase: glk (NMBH4476_0828).

[Modules complete in this genome]
* dTDP-L-Rha biosynthesis, Glc-1P => dTDP-L-Rha (M00793)
